Fatty acid metabolism in Chlamydomonas reinhardtii
Subsystem of all_models_refined (auz107/DS_Lab), a genome-scale metabolic model of Chlamydomonas reinhardtii. It holds 46 reactions and 20 genes.

reaction | equation | compartment | EC | gene rule | PMID
AACP1819ZS: long-chain-fatty-acid-[acyl-carrier-protein] ligase (18:1(9Z)) | acyl carrier protein + ATP + octadecenoate (18:1(9Z)) => AMP + H+ + cis-octadec-9-enoyl-[acyl-carrier protein] ((9Z)-n-C18:1) + Diphosphate | chloroplast | - | CRv4_Au5.s13.g4608.t1 and CRv4_Au5.s6.g13391.t1 | -
AACPS1: long-chain-fatty-acid-[acyl-carrier-protein] ligase (14:0) | acyl carrier protein + ATP + tetradecanoate (n-C14:0) => AMP + H+ + Myristoyl-ACP (n-C14:0ACP) + Diphosphate | chloroplast | 6.2.1.20 | CRv4_Au5.s13.g4608.t1 and CRv4_Au5.s6.g13391.t1 | -
AACPS3: long-chain-fatty-acid-[acyl-carrier-protein] ligase (16:0) | acyl carrier protein + ATP + Hexadecanoate (n-C16:0) => AMP + H+ + Palmitoyl-ACP (n-C16:0ACP) + Diphosphate | chloroplast | 6.2.1.20 | CRv4_Au5.s13.g4608.t1 and CRv4_Au5.s6.g13391.t1 | -
AACPS4: long-chain-fatty-acid-[acyl-carrier-protein] ligase (16:1(9Z)) | acyl carrier protein + ATP + Hexadecenoate (16:1(9Z)) => AMP + H+ + cis-hexadec-9-enoyl-[acyl-carrier protein] ((9Z)-n-C16:1) + Diphosphate | chloroplast | - | CRv4_Au5.s13.g4608.t1 and CRv4_Au5.s6.g13391.t1 | -
AACPS5: long-chain-fatty-acid-[acyl-carrier-protein] ligase (18:1(11Z)) | acyl carrier protein + ATP + octadecenoate (18:1(11Z)) => AMP + H+ + cis-octadec-11-enoyl-[acyl-carrier protein] ((11Z)-n-C18:1) + Diphosphate | chloroplast | - | CRv4_Au5.s13.g4608.t1 and CRv4_Au5.s6.g13391.t1 | -
AACPS6: long-chain-fatty-acid-[acyl-carrier-protein] ligase (18:0) | acyl carrier protein + ATP + octadecanoate (n-C18:0) => AMP + H+ + Octadecanoyl-ACP (n-C18:0ACP) + Diphosphate | chloroplast | 6.2.1.20 | CRv4_Au5.s13.g4608.t1 and CRv4_Au5.s6.g13391.t1 | -
ACOA160OR: Palmitoyl-CoA:oxygen 2-oxidoreductase | FAD + Palmitoyl-CoA (n-C16:0CoA) => FADH2 + trans-Hexadec-2-enoyl-CoA | peroxisome | 1.3.3.6, 1.3.8.7, 1.3.8.8 | CRv4_Au5.s12.g3635.t1 or CRv4_Au5.s16.g6799.t1 or CRv4_Au5.s16.g6833.t1 or CRv4_Au5.s16.g6953.t1 or CRv4_Au5.s17.g7462.t1 | -
ECOAH7: (S)-3-Hydroxyhexadecanoyl-CoA hydro-lyase | H2O + trans-Hexadec-2-enoyl-CoA <=> (S)-3-Hydroxyhexadecanoyl-CoA | peroxisome | 4.2.1.17, 4.2.1.74 | CRv4_Au5.s6.g13557.t1 | -
HACD7: (S)-3-Hydroxyhexadecanoyl-CoA:NAD oxidoreductase | (S)-3-Hydroxyhexadecanoyl-CoA + NAD+ <=> 3-Oxohexadecanoyl-CoA + H+ + NADH | peroxisome | 1.1.1.211, 1.1.1.35 | CRv4_Au5.s16.g6952.t1 or CRv4_Au5.s17.g7577.t1 or CRv4_Au5.s6.g13556.t1 or CRv4_Au5.s6.g13557.t1 | -
ACACT7: myristoyl-CoA:acetylCoA C-myristoyltransferase | 3-Oxohexadecanoyl-CoA + CoA <=> Acetyl-CoA + Tetradecanoyl-CoA (n-C14:0CoA) | peroxisome | - | CRv4_Au5.s17.g7516.t1 | -
ACACT1: Acetyl-CoA:acetyl-CoA C-acetyltransferase | Acetoacetyl-CoA + CoA <=> 2 Acetyl-CoA | peroxisome | - | CRv4_Au5.s2.g9723.t1 | -
ACACT2: butanoyl-CoA:acetyl-CoA C-butanoyltransferase | 3-Oxohexanoyl-CoA + CoA <=> Acetyl-CoA + Butanoyl-CoA | peroxisome | 2.3.1.16, 2.3.1.9 | CRv4_Au5.s17.g7516.t1 or CRv4_Au5.s2.g9723.t1 | -
ACACT3: Hexanoyl-CoA:acetyl-CoA C-acyltransferase | 3-Oxooctanoyl-CoA + CoA <=> Acetyl-CoA + Hexanoyl-CoA (n-C6:0CoA) | peroxisome | 2.3.1.9 | CRv4_Au5.s17.g7516.t1 | -
ACACT4: Octanoyl-CoA:acetyl-CoA C-acyltransferase | 3-Oxodecanoyl-CoA + CoA <=> Acetyl-CoA + Octanoyl-CoA (n-C8:0CoA) | peroxisome | - | CRv4_Au5.s17.g7516.t1 | -
ACACT5: Decanoyl-CoA:acetyl-CoA C-acyltransferase | 3-Oxododecanoyl-CoA + CoA <=> Acetyl-CoA + Decanoyl-CoA (n-C10:0CoA) | peroxisome | - | CRv4_Au5.s17.g7516.t1 | -
ACACT6: Lauroyl-CoA:acetyl-CoA C-acyltransferase | 3-Oxotetradecanoyl-CoA + CoA <=> Acetyl-CoA + Dodecanoyl-CoA (n-C12:0CoA) | peroxisome | - | CRv4_Au5.s17.g7516.t1 | -
ACOA120OR: Lauroyl-CoA:(acceptor) 2,3-oxidoreductase | Dodecanoyl-CoA (n-C12:0CoA) + FAD => trans-Dodec-2-enoyl-CoA + FADH2 | peroxisome | 1.3.3.6, 1.3.8.7, 1.3.8.8 | CRv4_Au5.s12.g3635.t1 or CRv4_Au5.s16.g6799.t1 or CRv4_Au5.s16.g6833.t1 or CRv4_Au5.s16.g6953.t1 or CRv4_Au5.s17.g7462.t1 | -
ECOAH5: (S)-3-Hydroxydodecanoyl-CoA hydro-lyase | trans-Dodec-2-enoyl-CoA + H2O <=> (S)-3-Hydroxydodecanoyl-CoA | peroxisome | 4.2.1.17, 4.2.1.74 | CRv4_Au5.s6.g13557.t1 | -
HACD5: (S)-3-hydroxydodecanoyl-CoA:NAD oxidoreductase | (S)-3-Hydroxydodecanoyl-CoA + NAD+ <=> 3-Oxododecanoyl-CoA + H+ + NADH | peroxisome | 1.1.1.211, 1.1.1.35 | CRv4_Au5.s16.g6952.t1 or CRv4_Au5.s17.g7577.t1 or CRv4_Au5.s6.g13556.t1 or CRv4_Au5.s6.g13557.t1 | -
ACOA100OR: Decanoyl-CoA:(acceptor) 2,3-oxidoreductase | Decanoyl-CoA (n-C10:0CoA) + FAD => trans-Dec-2-enoyl-CoA + FADH2 | peroxisome | 1.3.99.3 | CRv4_Au5.s12.g3635.t1 or CRv4_Au5.s16.g6799.t1 or CRv4_Au5.s16.g6833.t1 or CRv4_Au5.s16.g6953.t1 or CRv4_Au5.s17.g7462.t1 | -
ECOAH4: (S)-Hydroxydecanoyl-CoA hydro-lyase | trans-Dec-2-enoyl-CoA + H2O <=> (S)-3-Hydroxydecanoyl-CoA | peroxisome | 4.2.1.17, 4.2.1.74 | CRv4_Au5.s6.g13557.t1 | -
HACD4: (S)-hydroxydecanoyl-CoA:NAD oxidoreductase | (S)-3-Hydroxydecanoyl-CoA + NAD+ <=> 3-Oxodecanoyl-CoA + H+ + NADH | peroxisome | 1.1.1.211, 1.1.1.35 | CRv4_Au5.s16.g6952.t1 or CRv4_Au5.s17.g7577.t1 or CRv4_Au5.s6.g13556.t1 or CRv4_Au5.s6.g13557.t1 | -
ACOA80OR: Octanoyl-CoA:oxygen 2-oxidoreductase | FAD + Octanoyl-CoA (n-C8:0CoA) => FADH2 + trans-Oct-2-enoyl-CoA | peroxisome | 1.3.3.6, 1.3.8.7, 1.3.8.8 | CRv4_Au5.s12.g3635.t1 or CRv4_Au5.s16.g6799.t1 or CRv4_Au5.s16.g6833.t1 or CRv4_Au5.s16.g6953.t1 or CRv4_Au5.s17.g7462.t1 | -
ECOAH3: (S)-Hydroxyoctanoyl-CoA hydro-lyase | H2O + trans-Oct-2-enoyl-CoA <=> (S)-3-Hydroxyoctanoyl-CoA | peroxisome | 4.2.1.17, 4.2.1.74 | CRv4_Au5.s6.g13557.t1 | -
HACD3: (S)-hydroxyoctanoyl-CoA:NAD oxidoreductase | (S)-3-Hydroxyoctanoyl-CoA + NAD+ <=> 3-Oxooctanoyl-CoA + H+ + NADH | peroxisome | 1.1.1.211, 1.1.1.35 | CRv4_Au5.s16.g6952.t1 or CRv4_Au5.s17.g7577.t1 or CRv4_Au5.s6.g13556.t1 or CRv4_Au5.s6.g13557.t1 | -
ACOA60OR: Hexanoyl-CoA:(acceptor) 2,3-oxidoreductase | FAD + Hexanoyl-CoA (n-C6:0CoA) => FADH2 + trans-Hex-2-enoyl-CoA | peroxisome | 1.3.99.3 | CRv4_Au5.s12.g3635.t1 or CRv4_Au5.s16.g6799.t1 or CRv4_Au5.s16.g6833.t1 or CRv4_Au5.s16.g6953.t1 or CRv4_Au5.s17.g7462.t1 or CRv4_Au5.s6.g13324.t1 | -
ECOAH2: (S)-Hydroxyhexanoyl-CoA hydro-lyase | H2O + trans-Hex-2-enoyl-CoA <=> (S)-3-Hydroxyhexanoyl-CoA | peroxisome | 4.2.1.17, 4.2.1.74 | CRv4_Au5.s6.g13557.t1 | -
HACD2: (S)-hydroxyhexanoyl-CoA:NAD oxidoreductase | (S)-3-Hydroxyhexanoyl-CoA + NAD+ <=> 3-Oxohexanoyl-CoA + H+ + NADH | peroxisome | 1.1.1.211, 1.1.1.35 | CRv4_Au5.s16.g6952.t1 or CRv4_Au5.s17.g7577.t1 or CRv4_Au5.s6.g13556.t1 or CRv4_Au5.s6.g13557.t1 | -
ACOA40OR: Butanoyl-CoA:oxygen 2-oxidoreductase | Butanoyl-CoA + FAD => Crotonoyl-CoA + FADH2 | peroxisome | 1.3.3.6, 1.3.8.1, 1.3.8.7 | CRv4_Au5.s12.g3635.t1 or CRv4_Au5.s16.g6799.t1 or CRv4_Au5.s16.g6833.t1 or CRv4_Au5.s16.g6953.t1 or CRv4_Au5.s17.g7462.t1 or CRv4_Au5.s6.g13324.t1 | -
ECOAH1: (S)-3-Hydroxybutanoyl-CoA hydro-lyase | Crotonoyl-CoA + H2O <=> (S)-3-Hydroxybutanoyl-CoA | peroxisome | 4.2.1.150, 4.2.1.17, 4.2.1.55 | CRv4_Au5.s6.g13557.t1 | -
HACD1: (S)-3-Hydroxybutanoyl-CoA:NAD oxidoreductase | (S)-3-Hydroxybutanoyl-CoA + NAD+ <=> Acetoacetyl-CoA + H+ + NADH | peroxisome | 1.1.1.35 | CRv4_Au5.s16.g6952.t1 or CRv4_Au5.s17.g7577.t1 or CRv4_Au5.s6.g13556.t1 or CRv4_Au5.s6.g13557.t1 | -
ACOA140OR: Tetradecanoyl-CoA:(acceptor) 2,3-oxidoreductase | FAD + Tetradecanoyl-CoA (n-C14:0CoA) => FADH2 + trans-Tetradec-2-enoyl-CoA | peroxisome | 1.3.3.6, 1.3.8.7, 1.3.8.8 | CRv4_Au5.s12.g3635.t1 or CRv4_Au5.s16.g6799.t1 or CRv4_Au5.s16.g6833.t1 or CRv4_Au5.s16.g6953.t1 or CRv4_Au5.s17.g7462.t1 | -
ECOAH6: (S)-3-Hydroxytetradecanoyl-CoA hydro-lyase | H2O + trans-Tetradec-2-enoyl-CoA <=> (S)-3-Hydroxytetradecanoyl-CoA | peroxisome | 4.2.1.17, 4.2.1.74 | CRv4_Au5.s6.g13557.t1 | -
HACD6: (S)-3-Hydroxytetradecanoyl-CoA:NAD oxidoreductase | (S)-3-Hydroxytetradecanoyl-CoA + NAD+ <=> 3-Oxotetradecanoyl-CoA + H+ + NADH | peroxisome | 1.1.1.211, 1.1.1.35 | CRv4_Au5.s16.g6952.t1 or CRv4_Au5.s17.g7577.t1 or CRv4_Au5.s6.g13556.t1 or CRv4_Au5.s6.g13557.t1 | -
CACOAL: Coniferonic acid:CoA ligase (AMP-forming) | ATP + coniferonic acid (18:4(5Z,9Z,12Z,15Z)) + CoA => AMP + coniferonyl-coa + H+ + Diphosphate | cytosol | - | CRv4_Au5.s12.g3222.t1 or CRv4_Au5.s13.g4399.t1 or CRv4_Au5.s3.g10787.t1 | -
FACOAL160: Palmitate:CoA ligase (AMP-forming) | ATP + CoA + Hexadecanoate (n-C16:0) => AMP + Palmitoyl-CoA (n-C16:0CoA) + Diphosphate | cytosol | 6.2.1.3 | CRv4_Au5.s12.g3222.t1 or CRv4_Au5.s13.g4399.t1 or CRv4_Au5.s3.g10787.t1 | -
LNLCCOAL: Linoleic acid:CoA ligase (AMP-forming) | ATP + CoA + linoleic acid (all cis C18:2) n-6 => AMP + linoleic coenzyme A + Diphosphate | cytosol | - | CRv4_Au5.s12.g3222.t1 or CRv4_Au5.s13.g4399.t1 or CRv4_Au5.s3.g10787.t1 | -
LNLNCACOAL: alpha-Linolenic acid:CoA ligase (AMP-forming) | ATP + CoA + alpha-Linolenic acid, C18:3, n-3 => AMP + alpha-Linolenoyl-CoA + Diphosphate | cytosol | - | CRv4_Au5.s12.g3222.t1 or CRv4_Au5.s13.g4399.t1 or CRv4_Au5.s3.g10787.t1 | -
LNLNCGCOAL: gamma-Linolenic acid:CoA ligase (AMP-forming) | ATP + CoA + gamma-linolenic acid => AMP + gamma-linolenoyl-CoA + Diphosphate | cytosol | - | CRv4_Au5.s12.g3222.t1 or CRv4_Au5.s13.g4399.t1 or CRv4_Au5.s3.g10787.t1 | -
PACOAL: Pinolenic acid:CoA ligase (AMP-forming) | ATP + CoA + pinolenic acid (18:3(5Z,9Z,12Z)) => AMP + pinolenyl-coa + Diphosphate | cytosol | - | CRv4_Au5.s12.g3222.t1 or CRv4_Au5.s13.g4399.t1 or CRv4_Au5.s3.g10787.t1 | -
CYTP450Rh: cytochrome P-450 reductase, chloroplast | Oxidized flavoprotein (cytochrome P-450) + H+ + NADPH <=> Reduced flavoprotein (cytochrome P-450) + NADP+ | chloroplast | 1.6.2.4 | CRv4_Au5.s1.g1752.t1 | -
FAH120: fatty acid omega-hydroxylase (12:0) | Reduced flavoprotein (cytochrome P-450) + Dodecanoate (n-C12:0) + O2 => Oxidized flavoprotein (cytochrome P-450) + H2O + omega hydroxy dodecanoate (n-C12:0) | chloroplast | - | CRv4_Au5.s3.g10234.t1 and CRv4_Au5.s3.g11329.t1 | -
FAH140: fatty acid omega-hydroxylase (14:0) | Reduced flavoprotein (cytochrome P-450) + O2 + tetradecanoate (n-C14:0) => Oxidized flavoprotein (cytochrome P-450) + H2O + omega hydroxy tetradecanoate (n-C14:0) | chloroplast | - | CRv4_Au5.s3.g10234.t1 and CRv4_Au5.s3.g11329.t1 | -
FAH160: fatty acid omega-hydroxylase (16:0) | Reduced flavoprotein (cytochrome P-450) + Hexadecanoate (n-C16:0) + O2 => Oxidized flavoprotein (cytochrome P-450) + H2O + omega hydroxy hexadecanoate (n-C16:0) | chloroplast | - | CRv4_Au5.s3.g10234.t1 and CRv4_Au5.s3.g11329.t1 | -
FAH1819Z: fatty acid omega-hydroxylase (18:1(9Z)) | Reduced flavoprotein (cytochrome P-450) + O2 + octadecenoate (18:1(9Z)) => Oxidized flavoprotein (cytochrome P-450) + H2O + omega hydroxy octadecenoate (18:1(9Z)) | chloroplast | - | CRv4_Au5.s3.g10234.t1 and CRv4_Au5.s3.g11329.t1 | -
FAH1829Z12Z: fatty acid omega-hydroxylase (18:2(9Z,12Z)) | Reduced flavoprotein (cytochrome P-450) + linoleic acid (all cis C18:2) n-6 + O2 => Oxidized flavoprotein (cytochrome P-450) + H2O + omega hydroxy linoleate (18:2(9Z,12Z)) | chloroplast | - | CRv4_Au5.s3.g10234.t1 and CRv4_Au5.s3.g11329.t1 | -